Path2Models BMID000000140583: Reactions with no subsystem (part 5 of 6)
Organism: Burkholderia mallei (strain SAVP1)
885 reactions and 676 genes.

575. MNXR64034_i, EC 2.3.1.41
   a cis-delta11-C30:1-[acp] + a malonyl-[acp] ⇌ a cis-delta13-3-oxo-C32:1-[acp] + CO(2) + holo-[acyl-carrier protein]  (intracellular)
   Genes: MetaCyc_GHFL_2475_MONOMER or MetaCyc_GHFL_2479_MONOMER or MetaCyc_GHFL_3452_MONOMER

576. MNXR64039_i, EC 1.1.1.100
   H(+) + a cis-delta13-3-oxo-C32:1-[acp] + NADPH ⇌ a cis-delta13-3-hydroxyC32:1-[acp] + NADP(+)  (intracellular)

577. RXN-14014
   (4S)-4-hydroxy-2,3,4,5-tetrahydro-(2S)-dipicolinate + NADPH + H(+) ⇌ (S)-2,3,4,5-tetrahydrodipicolinate(2-) + NADP(+) + H2O  (intracellular)
   Genes: MetaCyc_GHFL_374_MONOMER

578. MNXR32099_i, EC 1.3.1.54
   H(+) + NADPH + precorrin-6A ⇌ NADP(+) + precorrin-6B  (intracellular)
   Genes: MetaCyc_GHFL_1600_MONOMER

579. tetrachlorophenol,NADPH:oxygen oxidoreductase (hydroxylating), EC 1.14.13.50
   H2O + NADP(+) + Tetrachlorohydroquinone ⇌ H(+) + 2,3,5,6-tetrachlorophenol + dioxygen + NADPH  (intracellular)
   Genes: MetaCyc_GHFL_2598_MONOMER

580. superoxide:superoxide oxidoreductase, EC 1.15.1.1
   2 H(+) + 2 superoxide ⇌ hydrogen peroxide + dioxygen  (intracellular)
   Genes: MetaCyc_GHFL_2300_MONOMER or MetaCyc_GHFL_567_MONOMER

581. MNXR33293_i, EC 1.1.3.9
   hydrogen peroxide + D-galacto-hexodialdose ⇌ beta-D-galactose + dioxygen  (intracellular)
   Genes: MetaCyc_GHFL_1369_MONOMER

582. MNXR22261_i, EC 1.4.3.19
   H(+) + 2-iminoacetate + hydrogen peroxide ⇌ glycine + dioxygen  (intracellular)
   Genes: MetaCyc_GHFL_3223_MONOMER

583. MNXR63160_i, EC 3.4.11.2
   H2O + 4-hydroxy-2-nonenal-[Cys-Gly] conjugate ⇌ glycine + 4-hydroxy-2-nonenal-[L-Cys] conjugate  (intracellular)
   Genes: MetaCyc_GHFL_2614_MONOMER

584. MNXR36124_i, EC 3.4.11.2
   S-alkyl-L-cysteine + glycine ⇌ a [Cys-Gly]-S-conjugate + H2O  (intracellular)
   Genes: MetaCyc_GHFL_2614_MONOMER

585. MNXR19409_i, EC 2.3.2.15
   a poly γ-glutamylcysteine-glycine + glycine ⇌ a poly γ-glutamylcysteine-glycine + glutathione  (intracellular)
   Genes: MetaCyc_GHFL_2036_MONOMER

586. S-(2-Hydroxyacyl)glutathione hydrolase, EC 3.1.2.6
   H2O + S-(2-hydroxyacyl)glutathione ⇌ glutathione + 2-hydroxy carboxylate  (intracellular)
   Genes: MetaCyc_GHFL_1276_MONOMER

587. MNXR61974_i, EC 2.5.1.18
   H(+) + 2,4-dinitrophenyl-S-glutathione + Cl(-) ⇌ 1-chloro-2,4-dinitrobenzene + glutathione  (intracellular)
   Genes: MetaCyc_GHFL_4695_MONOMER or MetaCyc_GHFL_258_MONOMER or MetaCyc_GHFL_259_MONOMER or MetaCyc_GHFL_1267_MONOMER or MetaCyc_GHFL_1592_MONOMER or MetaCyc_GHFL_2419_MONOMER or MetaCyc_GHFL_277_MONOMER or MetaCyc_GHFL_4798_MONOMER

588. MNXR63158_i, EC 2.5.1.18
   glutathione + 4-hydroxynon-2-enal ⇌ 4-hydroxy-2-nonenal-glutathione conjugate  (intracellular)
   Genes: MetaCyc_GHFL_4695_MONOMER or MetaCyc_GHFL_258_MONOMER or MetaCyc_GHFL_259_MONOMER or MetaCyc_GHFL_1267_MONOMER or MetaCyc_GHFL_1592_MONOMER or MetaCyc_GHFL_2419_MONOMER or MetaCyc_GHFL_277_MONOMER or MetaCyc_GHFL_4798_MONOMER

589. MNXR20437_i, EC 2.5.1.18
   glutathione + RX ⇌ HX + a glutathione-toxin conjugate  (intracellular)
   Genes: MetaCyc_GHFL_4695_MONOMER or MetaCyc_GHFL_258_MONOMER or MetaCyc_GHFL_259_MONOMER or MetaCyc_GHFL_1267_MONOMER or MetaCyc_GHFL_1592_MONOMER or MetaCyc_GHFL_2419_MONOMER or MetaCyc_GHFL_277_MONOMER or MetaCyc_GHFL_4798_MONOMER

590. MNXR23967_i
   H2O + ammoniodiacetate ⇌ 2 H(+) + glycine + glyoxylate  (intracellular)

591. MNXR22215_i
   2 Fe(2+) + 2 dioxygen ⇌ 2 Fe(3+) + 2 superoxide  (intracellular)

592. MNXR62621_i
   H(+) + Fe(2+) + hydrogen peroxide ⇌ Fe(3+) + H2O + hydroxyl  (intracellular)

593. MNXR62372_i
   H(+) + 8-oxo-dGTP ⇌ dGTP(3-) + hydroxyl  (intracellular)

594. MNXR62371_i
   H(+) + 8-oxo-GTP ⇌ GTP + hydroxyl  (intracellular)

595. MNXR62989_i, EC 1.1.1.100
   H(+) + NADPH + 3-oxo-docosapentaenoyl-CoA ⇌ NADP(+) + 3-hydroxy-docosapentaenoyl-CoA  (intracellular)
   Genes: MetaCyc_GHFL_2279_MONOMER or MetaCyc_GHFL_2477_MONOMER

596. MNXR21506_i, EC 1.1.1.100
   H(+) + a 3-oxo-glutaryl-[acp] methyl ester + NADPH ⇌ a 3R-hydroxyglutaryl-[acp] methyl ester + NADP(+)  (intracellular)
   Genes: MetaCyc_GHFL_2279_MONOMER or MetaCyc_GHFL_2477_MONOMER

597. MNXR21507_i, EC 4.2.1.59
   a 3R-hydroxyglutaryl-[acp] methyl ester ⇌ an enoylglutaryl-[acp] methyl ester + H2O  (intracellular)

598. MNXR62624_i, EC 1.1.1.36
   H(+) + β-ketovaleryl-CoA + NADPH ⇌ (R)-3-hydroxyvaleryl-CoA + NADP(+)  (intracellular)
   Genes: MetaCyc_GHFL_1810_MONOMER or MetaCyc_GHFL_4868_MONOMER

599. MNXR23888_i, EC 1.1.1.100
   H(+) + a 3-oxo-petroslinoyl-[acp] + NADPH ⇌ a (R)-3-hydroxypetroselinoyl-[acp] + NADP(+)  (intracellular)

600. MNXR23889_i, EC 4.2.1.-
   a petrosel-2-enoyl-[acp] + H2O ⇌ a (R)-3-hydroxypetroselinoyl-[acp]  (intracellular)

601. MNXR64051_i, EC 1.1.1.100
   H(+) + a cis-delta15-3-oxo-C34:1-[acp] + NADPH ⇌ a cis-delta15-3-hydroxyC34:1-[acp] + NADP(+)  (intracellular)

602. MNXR64059_i, EC 1.1.1.100
   H(+) + a cis,cis-delta19,37-3-oxo-C56:2-[acp] + NADPH ⇌ a cis,cis-delta19,37-3-hydroxy-C56:2-[acp] + NADP(+)  (intracellular)
   Genes: MetaCyc_GHFL_2279_MONOMER or MetaCyc_GHFL_2477_MONOMER

603. MNXR62894_i, EC 1.1.1.36
   H(+) + 3-oxo-fatty acyl-CoA(4-) + NADPH ⇌ NADP(+) + a (3R)-3-hydroxyacyl-CoA  (intracellular)
   Genes: MetaCyc_GHFL_1810_MONOMER or MetaCyc_GHFL_4868_MONOMER

604. MNXR22956_i, EC 4.2.1.17
   a cis-2-enoyl-CoA + H2O ⇌ a (3R)-3-hydroxyacyl-CoA  (intracellular)
   Genes: MetaCyc_GHFL_4817_MONOMER or MetaCyc_GHFL_211_MONOMER or MetaCyc_GHFL_1929_MONOMER or MetaCyc_GHFL_245_MONOMER or MetaCyc_GHFL_1157_MONOMER or MetaCyc_GHFL_1730_MONOMER or MetaCyc_GHFL_2744_MONOMER or MetaCyc_GHFL_4072_MONOMER or MetaCyc_GHFL_4165_MONOMER or MetaCyc_GHFL_4168_MONOMER

605. MNXR22911_i, EC 4.2.1.119
   H2O + a trans-2-enoyl-CoA ⇌ a (3R)-3-hydroxyacyl-CoA  (intracellular)
   Genes: MetaCyc_GHFL_4817_MONOMER or MetaCyc_GHFL_211_MONOMER or MetaCyc_GHFL_1151_MONOMER or MetaCyc_GHFL_1929_MONOMER

606. MNXR64065_i, EC 1.1.1.100
   H(+) + a cis,cis-delta15,27-3-oxo-C46:2-[acp] + NADPH ⇌ a cis,cis-delta15,27-3-hydroxyC46:2-[acp] + NADP(+)  (intracellular)
   Genes: MetaCyc_GHFL_2279_MONOMER or MetaCyc_GHFL_2477_MONOMER

607. MNXR64073_i, EC 1.1.1.100
   H(+) + a cis,cis-delta9,27-3-oxo-C46:2-[acp] + NADPH ⇌ a cis,cis-delta9,27-3-hydroxyC46:2-[acp] + NADP(+)  (intracellular)
   Genes: MetaCyc_GHFL_2279_MONOMER or MetaCyc_GHFL_2477_MONOMER

608. MNXR64011_i, EC 1.1.1.100
   H(+) + a cis,cis-delta13,31-3-oxo-C50:2-[acp] + NADPH ⇌ a cis,cis-delta13,31-3-hydroxy C50:2-[acp] + NADP(+)  (intracellular)
   Genes: MetaCyc_GHFL_2279_MONOMER or MetaCyc_GHFL_2477_MONOMER

609. MNXR24442_i, EC 1.1.1.100
   NADPH + a 3-oxo-behenoyl-[acp] ⇌ NADP(+) + a (R)-3-hydroxybehenoyl-[acp]  (intracellular)
   Genes: MetaCyc_GHFL_2279_MONOMER or MetaCyc_GHFL_2477_MONOMER

610. MNXR24505_i, EC 4.2.1.-
   H2O + a trans-docos-2-enoyl-[acp] ⇌ a (R)-3-hydroxybehenoyl-[acp]  (intracellular)

611. MNXR64037_i, EC 1.1.1.100
   H(+) + a cis,cis-delta9,21-3-oxo-C40:2-[acp] + NADPH ⇌ a cis,cis-delta9,21-3-hydroxyC40:2-[acp] + NADP(+)  (intracellular)
   Genes: MetaCyc_GHFL_2279_MONOMER or MetaCyc_GHFL_2477_MONOMER

612. MNXR5632_i, EC 1.1.1.-, 1.1.1.42
   H(+) + oxalatosuccinate(3-) + NADPH ⇌ D-threo-isocitrate(3-) + NADP(+)  (intracellular)

613. MNXR444_i, EC 4.2.1.3
   H2O + cis-aconitate(3-) ⇌ D-threo-isocitrate(3-)  (intracellular)
   Genes: MetaCyc_GHFL_4408_MONOMER or MetaCyc_GHFL_5146_MONOMER

614. RXN-14047
   citrate ⇌ D-threo-isocitrate(3-)  (intracellular)
   Genes: MetaCyc_GHFL_4408_MONOMER or MetaCyc_GHFL_5146_MONOMER

615. MNXR64025_i, EC 1.1.1.100
   H(+) + a cis,cis-delta17,35-3-oxo-C54:2-[acp] + NADPH ⇌ a cis,cis-delta17,35-3-hydroxyC54:2-[acp] + NADP(+)  (intracellular)
   Genes: MetaCyc_GHFL_2279_MONOMER or MetaCyc_GHFL_2477_MONOMER

616. MNXR64058_i, EC 1.1.1.100
   H(+) + a cis,cis-delta5,17-3-oxo-C36:2-[acp] + NADPH ⇌ a cis,cis-delta5,17-3-hydroxyC36:2[acp] + NADP(+)  (intracellular)
   Genes: MetaCyc_GHFL_2279_MONOMER or MetaCyc_GHFL_2477_MONOMER

617. MNXR64075_i, EC 1.1.1.100
   H(+) + a cis,cis-delta11,23-3-oxo-C42:2-[acp] + NADPH ⇌ a cis,cis-delta11,23-3-hydroxyC42:2-[acp] + NADP(+)  (intracellular)
   Genes: MetaCyc_GHFL_2279_MONOMER or MetaCyc_GHFL_2477_MONOMER

618. MNXR62733_i, EC 1.1.1.100
   H(+) + NADPH + 3-oxo-eicosatrienoyl-CoA ⇌ NADP(+) + 3-hydroxy-eicosatrienoyl-CoA  (intracellular)
   Genes: MetaCyc_GHFL_2279_MONOMER or MetaCyc_GHFL_2477_MONOMER

619. MNXR20969_i, EC 1.1.1.100
   H(+) + a 3-oxo-cis-Δ9-hexadecenoyl-[acp] + NADPH ⇌ a 3R-hydroxy cis Δ9-hexadecenoyl-[acp] + NADP(+)  (intracellular)

620. MNXR20970_i, EC 4.2.1.59
   a 3R-hydroxy cis Δ9-hexadecenoyl-[acp] ⇌ a trans-Δ3-cis-Δ9-hexadecenoyl-[acp] + H2O  (intracellular)

621. MNXR64056_i, EC 1.1.1.100
   H(+) + a cis,cis-delta7,25-3-oxo-C44:2-[acp] + NADPH ⇌ a cis,cis-delta7,25-3-hydroxyC44:2-[acp] + NADP(+)  (intracellular)
   Genes: MetaCyc_GHFL_2279_MONOMER or MetaCyc_GHFL_2477_MONOMER

622. MNXR64080_i, EC 1.1.1.100
   H(+) + a cis-delta5-3-oxo-C24:1-[acp] + NADPH ⇌ a cis-delta5-3-hydroxyC24:1-[acp] + NADP(+)  (intracellular)

623. MNXR64017_i, EC 1.1.1.100
   H(+) + a cis,cis-delta15,33-3-oxo-C52:2-[acp] + NADPH ⇌ a cis,cis-delta15,33-3-hydroxy C52:2-[acp] + NADP(+)  (intracellular)
   Genes: MetaCyc_GHFL_2279_MONOMER or MetaCyc_GHFL_2477_MONOMER

624. MNXR64024_i, EC 1.1.1.100
   H(+) + a cis,cis-delta5,23-3-oxo-C42:2-[acp] + NADPH ⇌ a cis,cis-delta5,23-3-hydroxyC42:2-[acp] + NADP(+)  (intracellular)
   Genes: MetaCyc_GHFL_2279_MONOMER or MetaCyc_GHFL_2477_MONOMER

625. MNXR64091_i, EC 1.1.1.100
   H(+) + a cis,cis-delta19,31-3-oxo-C50:2-[acp] + NADPH ⇌ a cis,cis-delta19,31-3-hydroxyC50:2-[acp] + NADP(+)  (intracellular)
   Genes: MetaCyc_GHFL_2279_MONOMER or MetaCyc_GHFL_2477_MONOMER

626. MNXR21510_i, EC 1.1.1.100
   H(+) + a 3-oxo-pimelyl-[acp] methyl ester + NADPH ⇌ a 3R-hydroxypimelyl-[acp] methyl ester + NADP(+)  (intracellular)

627. MNXR21511_i, EC 4.2.1.59
   a 3R-hydroxypimelyl-[acp] methyl ester ⇌ an enoylpimelyl-[acp] methyl ester + H2O  (intracellular)

628. MNXR64040_i, EC 1.1.1.100
   H(+) + a cis,cis-delta7,19-3-oxo-C38:2-[acp] + NADPH ⇌ a cis,cis-delta7,19-3-hydroxyC38:2-[acp] + NADP(+)  (intracellular)
   Genes: MetaCyc_GHFL_2279_MONOMER or MetaCyc_GHFL_2477_MONOMER

629. MNXR64074_i, EC 1.1.1.100
   H(+) + a cis,cis-delta21,39-3-oxo-C58:2-[acp] + NADPH ⇌ a cis,cis-delta21,39-3-hydroxyC58:2-[acp] + NADP(+)  (intracellular)
   Genes: MetaCyc_GHFL_2279_MONOMER or MetaCyc_GHFL_2477_MONOMER

630. MNXR64085_i, EC 1.1.1.100
   H(+) + a cis,cis-delta11,29-3-oxo-C48:2-[acp] + NADPH ⇌ a cis,cis-delta11,29-3-hydroxy C48:2-[acp] + NADP(+)  (intracellular)
   Genes: MetaCyc_GHFL_2279_MONOMER or MetaCyc_GHFL_2477_MONOMER

631. MNXR20965_i, EC 1.1.1.100
   H(+) + a 3-oxo-cis-Δ7-tetradecenoyl-[acp] + NADPH ⇌ a 3R-hydroxy cis Δ7-tetradecenoyl-[acp] + NADP(+)  (intracellular)
   Genes: MetaCyc_GHFL_2279_MONOMER or MetaCyc_GHFL_2477_MONOMER

632. MNXR20966_i, EC 4.2.1.59
   a 3R-hydroxy cis Δ7-tetradecenoyl-[acp] ⇌ a trans-Δ3-cis-Δ7-tetradecenoyl-[acp] + H2O  (intracellular)

633. MNXR23892_i, EC 1.1.1.100
   H(+) + a 3-oxo-cis-vaccenoyl-[acp] + NADPH ⇌ a (R)-3-hydroxy-cis-vaccenoyl-[acp] + NADP(+)  (intracellular)

634. MNXR23893_i, EC 4.2.1.59
   a (R)-3-hydroxy-cis-vaccenoyl-[acp] ⇌ a cis-vaccen-2-enoyl-[acp] + H2O  (intracellular)

635. MNXR64031_i, EC 1.1.1.100
   H(+) + a cis,cis-delta13,25-3-oxo-C44:2-[acp] + NADPH ⇌ a cis,cis-delta13,25-3-hydroxyC44:2-[acp] + NADP(+)  (intracellular)
   Genes: MetaCyc_GHFL_2279_MONOMER or MetaCyc_GHFL_2477_MONOMER

636. MNXR3146_i, EC 1.1.1.86
   H(+) + (S)-2-hydroxy-2-ethyl-3-oxobutanoate + NADPH ⇌ (2R,3R)-2,3-dihydroxy-3-methylpentanoate + NADP(+)  (intracellular)
   Genes: MetaCyc_GHFL_1116_MONOMER

637. MNXR64043_i, EC 1.1.1.100
   H(+) + a cis-delta21-3-oxo-C40:1-[acp] + NADPH ⇌ a cis-delta21-3-hydroxyC40:1-[acp] + NADP(+)  (intracellular)

638. MNXR64021_i, EC 1.1.1.100
   H(+) + a cis-delta11-3-oxo-C30:1-[acp] + NADPH ⇌ a cis-delta11-3-hydroxyC30:1-[acp] + NADP(+)  (intracellular)

639. MNXR64035_i, EC 1.1.1.100
   H(+) + a cis-delta9-3-oxo-C28:1-[acp] + NADPH ⇌ a cis-delta9-3-hydroxyC28:1-[acp] + NADP(+)  (intracellular)

640. MNXR64079_i, EC 1.1.1.100
   H(+) + a cis,cis-delta17,29-3-oxo-C48:2-[acp] + NADPH ⇌ a cis,cis-delta17,29-3-hydroxyC48:2-[acp] + NADP(+)  (intracellular)
   Genes: MetaCyc_GHFL_2279_MONOMER or MetaCyc_GHFL_2477_MONOMER

641. MNXR64196_i, EC 2.3.1.117
   H2O + (S)-2,3,4,5-tetrahydrodipicolinate(2-) + succinyl-CoA ⇌ CoA + L-2-succinylamino-6-oxoheptanedioate(3-)  (intracellular)
   Genes: MetaCyc_GHFL_2069_MONOMER

642. MNXR38093_i, EC 2.3.1.191
   H(+) + UDP-2,3-bis(3-hydroxytetradecanoyl)-D-glucosamine(2-) + holo-[acyl-carrier protein] ⇌ UDP-3-O-[(3R)-3-hydroxytetradecanoyl]-D-glucosamine(1-) + an (3R)-3-hydroxymyristoyl-[acp]  (intracellular)
   Genes: MetaCyc_GHFL_2045_MONOMER

643. MNXR23879_i, EC 4.2.1.59
   H2O + a trans tetradec-2-enoyl-[acp] ⇌ an (3R)-3-hydroxymyristoyl-[acp]  (intracellular)
   Genes: MetaCyc_GHFL_2044_MONOMER

644. MNXR64047_i, EC 2.3.1.41
   a cis-delta13-C32:1-[acp] + a malonyl-[acp] ⇌ a cis-delta15-3-oxo-C34:1-[acp] + CO(2) + holo-[acyl-carrier protein]  (intracellular)
   Genes: MetaCyc_GHFL_2475_MONOMER or MetaCyc_GHFL_2479_MONOMER or MetaCyc_GHFL_3452_MONOMER

645. MNXR64038_i, EC 2.3.1.41
   a cis-docos-3-enoyl-[acp] + a malonyl-[acp] ⇌ a cis-delta5-3-oxo-C24:1-[acp] + CO(2) + holo-[acyl-carrier protein]  (intracellular)
   Genes: MetaCyc_GHFL_2475_MONOMER or MetaCyc_GHFL_2479_MONOMER or MetaCyc_GHFL_3452_MONOMER

646. MNXR37882_i, EC 2.3.1.41
   CO(2) + a 3-oxo-decanoyl-[acp] + holo-[acyl-carrier protein] ⇌ an octanoyl-[acp] + a malonyl-[acp]  (intracellular)

647. MNXR24531_i, EC 2.3.1.41
   CoA + CO(2) + a 3-oxo-behenoyl-[acp] ⇌ icosanoyl-CoA(4-) + a malonyl-[acp]  (intracellular)
   Genes: MetaCyc_GHFL_3454_MONOMER or MetaCyc_GHFL_2475_MONOMER or MetaCyc_GHFL_2479_MONOMER or MetaCyc_GHFL_3452_MONOMER

648. MNXR64018_i, EC 2.3.1.41
   a cis-delta19-C38:1-[acp] + a malonyl-[acp] ⇌ a cis-delta21-3-oxo-C40:1-[acp] + CO(2) + holo-[acyl-carrier protein]  (intracellular)

649. MNXR37880_i, EC 2.3.1.41
   CO(2) + a 3-oxo-hexanoyl-[acp] + holo-[acyl-carrier protein] ⇌ a butyryl-[acp] + a malonyl-[acp]  (intracellular)

650. MNXR64033_i, EC 2.3.1.41
   a cis-delta7-C26:1-[acp] + a malonyl-[acp] ⇌ a cis-delta9-3-oxo-C28:1-[acp] + CO(2) + holo-[acyl-carrier protein]  (intracellular)

651. RXN0-7024
   (-)-ureidoglycolate + NAD(+) ⇌ oxalurate + NADH(2-) + H(+)  (intracellular)

652. MNXR62024_i, EC 1.3.8.-
   H(+) + isobutyryl-CoA + FAD ⇌ H(+) + FADH2 + methylacrylyl-CoA  (intracellular)
   Genes: MetaCyc_GHFL_4074_MONOMER

653. MNXR62029_i, EC 4.2.1.17
   H2O + methylacrylyl-CoA ⇌ 3-hydroxy-2-methylpropanoyl-CoA(4-)  (intracellular)
   Genes: MetaCyc_GHFL_4817_MONOMER or MetaCyc_GHFL_211_MONOMER or MetaCyc_GHFL_1929_MONOMER or MetaCyc_GHFL_245_MONOMER or MetaCyc_GHFL_1157_MONOMER or MetaCyc_GHFL_1730_MONOMER or MetaCyc_GHFL_2744_MONOMER or MetaCyc_GHFL_4072_MONOMER or MetaCyc_GHFL_4165_MONOMER or MetaCyc_GHFL_4168_MONOMER

654. 3-Hydroxy-2-methylpropanoyl-CoA hydrolase, EC 3.1.2.4
   H(+) + CoA + 3-hydroxy-2-isobutyrate ⇌ 3-hydroxy-2-methylpropanoyl-CoA(4-) + H2O  (intracellular)
   Genes: MetaCyc_GHFL_1730_MONOMER

655. MNXR21002_i, EC 3.1.1.1
   H(+) + methanol + indole-3-acetate ⇌ methyl indole-3-acetate + H2O  (intracellular)
   Genes: MetaCyc_GHFL_4887_MONOMER or MetaCyc_GHFL_1611_MONOMER or MetaCyc_GHFL_1922_MONOMER

656. MNXR24752_i, EC 3.1.1.1
   H(+) + methanol + salicylate ⇌ methyl salicylate + H2O  (intracellular)
   Genes: MetaCyc_GHFL_4887_MONOMER or MetaCyc_GHFL_1611_MONOMER or MetaCyc_GHFL_1922_MONOMER

657. MNXR62209_i, EC 3.1.1.1
   H2O + methyl (-)-jasmonate ⇌ H(+) + methanol + jasmonate  (intracellular)
   Genes: MetaCyc_GHFL_4887_MONOMER or MetaCyc_GHFL_1611_MONOMER or MetaCyc_GHFL_1922_MONOMER

658. Bromochloromethane halidohydrolase, EC 3.8.1.1
   H2O + bromochloromethane ⇌ 2 H(+) + Cl(-) + formaldehyde + bromide  (intracellular)
   Genes: MetaCyc_GHFL_3697_MONOMER

659. MNXR61852_i, EC 6.4.1.2
   H(+) + ADP + phosphate + malonyl-CoA ⇌ acetyl-CoA(4-) + ATP + bicarbonate  (intracellular)
   Genes: MetaCyc_GHFL_4071_MONOMER or MetaCyc_GHFL_423_MONOMER or MetaCyc_GHFL_424_MONOMER or MetaCyc_GHFL_2157_MONOMER or MetaCyc_GHFL_4426_MONOMER or MetaCyc_GHFL_5183_MONOMER

660. MNXR20175_i, EC 6.3.4.14
   H(+) + a carboxylated-biotinylated [BCCP dimer] + ADP + phosphate ⇌ ATP + bicarbonate + a biotinylated [BCCP dimer]  (intracellular)
   Genes: MetaCyc_GHFL_4071_MONOMER or MetaCyc_GHFL_2712_MONOMER

661. R07641, EC 6.3.4.16, 6.3.5.5
   2 H(+) + carbamoyl phosphate(2-) + 2 ADP + phosphate ⇌ NH4(+) + 2 ATP + bicarbonate  (intracellular)
   Genes: MetaCyc_GHFL_1282_MONOMER or MetaCyc_GHFL_1284_MONOMER

662. MNXR61902_i, EC 3.5.1.44
   H2O + a [protein]-L-glutamine ⇌ NH4(+) + peptidyl-glutamate  (intracellular)
   Genes: MetaCyc_GHFL_3429_MONOMER

663. MNXR24226_i
   H(+) + NH4(+) ⇌ NH4(+)  (intracellular)

664. RXN-14033
   alpha-aminobutyric acid + H2O ⇌ 2-oxobutanoate + NH4(+) + 2 H(+)  (intracellular)
   Genes: MetaCyc_GHFL_3832_MONOMER

665. MNXR63875_i, EC 6.4.1.2
   a biotinylated [BCCP dimer] + malonyl-CoA ⇌ a carboxylated-biotinylated [BCCP dimer] + acetyl-CoA(4-)  (intracellular)
   Genes: MetaCyc_GHFL_423_MONOMER or MetaCyc_GHFL_424_MONOMER or MetaCyc_GHFL_2157_MONOMER or MetaCyc_GHFL_4426_MONOMER or MetaCyc_GHFL_5183_MONOMER

666. MNXR63950_i, EC 2.3.1.16, 2.3.1.n11
   CoA + 3-oxo-5,6-dehydrosuberyl-CoA ⇌ acetyl-CoA(4-) + 2,3-dehydroadipyl-CoA  (intracellular)
   Genes: MetaCyc_GHFL_4167_MONOMER

667. MNXR63951_i, EC 4.2.1.17
   H2O + 2,3-dehydroadipyl-CoA ⇌ 3-hydroxyadipyl-CoA  (intracellular)
   Genes: MetaCyc_GHFL_4817_MONOMER or MetaCyc_GHFL_211_MONOMER or MetaCyc_GHFL_1929_MONOMER or MetaCyc_GHFL_245_MONOMER or MetaCyc_GHFL_1157_MONOMER or MetaCyc_GHFL_1730_MONOMER or MetaCyc_GHFL_2744_MONOMER or MetaCyc_GHFL_4072_MONOMER or MetaCyc_GHFL_4165_MONOMER or MetaCyc_GHFL_4168_MONOMER

668. Acetyl-CoA:N-hydroxyarylamine O-acetyltransferase, EC 2.3.1.118
   CoA + N-acetoxyarylamine ⇌ an N-hydroxy-arylamine + acetyl-CoA(4-)  (intracellular)
   Genes: MetaCyc_GHFL_3827_MONOMER

669. MNXR22346_i, EC 3.1.2.-
   H2O + 3-[(3aS,4S,5R,7aS)-5-hydroxy-7a-methyl-1-oxo-octahydro-1H-inden-4-yl]-3-oxopropanoyl-CoA ⇌ H(+) + 3-[(3aS,4S,5R,7aS)-5-hydroxy-7a-methyl-1-oxo-octahydro-1H-indene-4-carboxylate + acetyl-CoA(4-)  (intracellular)

670. acetyl-CoA:phosphinothricin N-acetyltransferase, EC 2.3.1.183
   H(+) + CoA + N-acetylphosphinatothricinate(2-) ⇌ acetyl-CoA(4-) + phosphinothricin(1-)  (intracellular)
   Genes: MetaCyc_GHFL_3815_MONOMER or MetaCyc_GHFL_1915_MONOMER

671. MNXR22800_i
   2 a biotinylated [BCCP monomer] ⇌ a biotinylated [BCCP dimer]  (intracellular)

672. MNXR64187_i, EC 6.2.1.5
   ADP + phosphate + succinyl-CoA ⇌ CoA + succinate(2-) + ATP  (intracellular)
   Genes: MetaCyc_GHFL_2674_MONOMER or MetaCyc_GHFL_2675_MONOMER

673. MNXR62144_i, EC 2.8.3.6
   succinate(2-) + 4-methyl-3-oxoadipyl-CoA ⇌ 4-methyl-3-oxoadipate + succinyl-CoA  (intracellular)
   Genes: MetaCyc_GHFL_4731_MONOMER

674. MNXR61980_i, EC 2.3.1.46
   CoA + O-succinyl-L-homoserinate(1-) ⇌ L-homoserine zwitterion + succinyl-CoA  (intracellular)

675. MNXR61631_i, EC 2.8.3.6
   3-oxoadipate + succinyl-CoA ⇌ 3-oxoadipyl-CoA(5-) + succinate(2-)  (intracellular)
   Genes: MetaCyc_GHFL_4731_MONOMER

676. MNXR61879_i, EC 2.3.1.109
   H(+) + CoA + N(2)-(3-carboxylatopropionyl)-L-arginine(1-) ⇌ L-argininium(1+) + succinyl-CoA  (intracellular)
   Genes: MetaCyc_GHFL_2423_MONOMER or MetaCyc_GHFL_2424_MONOMER

677. MNXR24844_i, EC 2.7.7.72
   ATP + a tRNA precursor + 2 CTP(3-) ⇌ 3 diphosphate(3-) + a tRNA containing a 3' CCA end  (intracellular)
   Genes: MetaCyc_GHFL_2986_MONOMER

678. MNXR20176_i, EC 6.3.4.15
   a biotinylated [BCCP monomer] + diphosphate(3-) + AMP ⇌ a [biotin-carboxyl-carrier protein monomer] + ATP + biotin  (intracellular)
   Genes: MetaCyc_GHFL_236_MONOMER

679. MNXR3900_i, EC 3.6.1.-
   H2O + dATP ⇌ H(+) + diphosphate(3-) + dAMP  (intracellular)
   Genes: MetaCyc_GHFL_2750_MONOMER

680. MNXR63196_i, EC 6.3.4.19
   2 H(+) + diphosphate(3-) + AMP + a [tRNAIle2]-2-lysidine34 ⇌ a [tRNAIle2]-cytidine34 + ATP + L-lysinium(1+)  (intracellular)
   Genes: MetaCyc_GHFL_2156_MONOMER

681. MNXR20224_i, EC 6.2.1.22
   acetate + ATP + a [citrate-lyase] (thiol form) ⇌ diphosphate(3-) + AMP + a [citrate-lyase] (acetyl form)  (intracellular)

682. MNXR19391_i, EC 2.3.1.49
   S-acetylphosphopantotheine(2-) + a [citrate-lyase] (thiol form) ⇌ D-pantetheine 4'-phosphate + a [citrate-lyase] (acetyl form)  (intracellular)

683. MNXR20227_i, EC 3.1.2.16
   6 H2O + a [citrate-lyase] (acetyl form) ⇌ 6 acetate + a [citrate-lyase] (thiol form)  (intracellular)

684. geranylgeranyl-diphosphate:geranylgeranyl-diphosphate geranylgeranyltransferase, EC 2.5.1.-, 2.5.1.99
   2 Geranylgeranyl diphosphate ⇌ 2 diphosphate(3-) + all-trans-phytoene  (intracellular)
   Genes: MetaCyc_GHFL_4374_MONOMER or MetaCyc_GHFL_4662_MONOMER or MetaCyc_GHFL_1975_MONOMER

685. MNXR62927_i, EC 2.5.1.32
   2 trans,trans,cis-Geranylgeranyl diphosphate ⇌ 2 diphosphate(3-) + 15-cis-phytoene  (intracellular)
   Genes: MetaCyc_GHFL_4374_MONOMER or MetaCyc_GHFL_4662_MONOMER or MetaCyc_GHFL_1975_MONOMER

686. MNXR62077_i, EC 6.2.1.17
   diphosphate(3-) + AMP + propanoyl-CoA ⇌ CoA + ATP + propionate  (intracellular)
   Genes: MetaCyc_GHFL_4319_MONOMER

687. MNXR63945_i, EC 3.1.7.2
   H(+) + diphosphate(3-) + GTP ⇌ H(+) + guanosine 3'-diphosphate 5'-triphosphate + H2O  (intracellular)
   Genes: MetaCyc_GHFL_818_MONOMER

688. ATP:nucleoside-diphosphate phosphotransferase, EC 2.7.4.6
   H(+) + ATP + ribonucleoside diphosphate ⇌ ribonucleoside triphosphate + ADP  (intracellular)
   Genes: MetaCyc_GHFL_1839_MONOMER

689. MNXR62348_i, EC 3.4.16.4
   a peptidoglycan dimer (meso-diaminopimelate containing) + 2 H2O ⇌ a peptidoglycan with D,D cross-links (meso-diaminopimelate containing) + 2 D-alanine zwitterion + Undecaprenyl diphosphate  (intracellular)
   Genes: MetaCyc_GHFL_3607_MONOMER or MetaCyc_GHFL_49_MONOMER or MetaCyc_GHFL_225_MONOMER or MetaCyc_GHFL_979_MONOMER or MetaCyc_GHFL_603_MONOMER

690. MNXR62278_i, EC 3.4.16.4
   H(+) + a peptidoglycan with D,D cross-link (S. aureus) + 4 D-alanine zwitterion + Undecaprenyl diphosphate ⇌ 2 a peptidoglycan dimer (S. aureus) + 3 H2O  (intracellular)
   Genes: MetaCyc_GHFL_3607_MONOMER or MetaCyc_GHFL_49_MONOMER or MetaCyc_GHFL_225_MONOMER or MetaCyc_GHFL_979_MONOMER or MetaCyc_GHFL_603_MONOMER

691. MNXR62347_i, EC 2.4.1.129
   H(+) + a peptidoglycan dimer (S. aureus) + Undecaprenyl diphosphate ⇌ 2 undecaprenyldiphospho-N-acetyl-(N-acetylglucosaminyl)muramoyl-L-alanyl-D-isoglutaminyl-(glycyl)5-L-lysyl-D-alanyl-D-alanine  (intracellular)
   Genes: MetaCyc_GHFL_479_MONOMER

692. MNXR19851_i, EC 3.4.16.4
   D-alanine zwitterion + a N-acetylglucosamine--N-acetylmuramyl-(tetrapeptide) pyrophosphoryl-undecaprenol ⇌ a lipid II + H2O  (intracellular)
   Genes: MetaCyc_GHFL_3607_MONOMER or MetaCyc_GHFL_49_MONOMER or MetaCyc_GHFL_225_MONOMER or MetaCyc_GHFL_979_MONOMER or MetaCyc_GHFL_603_MONOMER

693. D-Ala-D-Ala dipeptidase, EC 3.4.13.22, 3.4.17.14
   H2O + D-alanyl-D-alanine ⇌ 2 D-alanine zwitterion  (intracellular)
   Genes: MetaCyc_GHFL_3778_MONOMER

694. UDP-N-acetylmuramoyl-L-alanyl-D-glutamyl-6-carboxy-L-lysyl-D-alanyl-D-alanine carboxypeptidase, EC 3.4.17.8
   D-alanine zwitterion + UDP-N-acetylmuramoyl-L-alanyl-D-glutamyl-meso-2,6-diaminoheptanedioate-D-alanine(4-) ⇌ UDP-N-acetylmuramoyl-L-alanyl-D-glutamyl-6-carboxy-L-lysyl-D-alanyl-D-alanine + H2O  (intracellular)
   Genes: MetaCyc_GHFL_3607_MONOMER or MetaCyc_GHFL_49_MONOMER or MetaCyc_GHFL_225_MONOMER or MetaCyc_GHFL_979_MONOMER

695. MNXR35070_i, EC 3.4.17.14
   D-alanine zwitterion + UDP-N-acetylmuramoyl-L-alanyl-γ-D-glutamyl-L-lysyl-D-alanine ⇌ UDP-N-acetylmuramoyl-L-alanyl-gamma-D-glutamyl-L-lysyl-D-alanyl-D-alanine(3-) + H2O  (intracellular)
   Genes: MetaCyc_GHFL_3607_MONOMER or MetaCyc_GHFL_49_MONOMER or MetaCyc_GHFL_225_MONOMER or MetaCyc_GHFL_979_MONOMER

696. MNXR26369_i, EC 6.3.2.10
   H(+) + UDP-N-acetylmuramoyl-L-alanyl-gamma-D-glutamyl-L-lysyl-D-alanyl-D-alanine(3-) + ADP + phosphate ⇌ ATP + D-alanyl-D-alanine + UDP-N-acetylmuramoyl-L-alanyl-D-gamma-glutamyl-L-lysine(3-)  (intracellular)
   Genes: MetaCyc_GHFL_477_MONOMER

697. MNXR19855_i, EC 3.4.17.13
   D-alanine zwitterion + N-Acetyl-D-glucosaminyl-N-acetylmuramoyl-L-Ala-D-glutamyl-6-carboxy-L-lysine ⇌ N-Acetyl-D-glucosaminyl-N-acetylmuramoyl-L-Ala-D-glutamyl-6-carboxy-L-lysyl-D-alanine + H2O  (intracellular)
   Genes: MetaCyc_GHFL_2012_MONOMER

698. MNXR26737_i, EC 3.4.17.13
   H2O + L-alanyl-gamma-D-glutamyl-meso-diaminopimelate-D-alanine ⇌ L-alanyl-gamma-D-glutamyl-meso-diaminopimelate + D-alanine zwitterion  (intracellular)
   Genes: MetaCyc_GHFL_2012_MONOMER

699. MNXR21182_i
   4 H2O + 2 a peptidoglycan dimer (mycobacteria) ⇌ H(+) + a peptidoglycan with D,D cross-links (mycobacteria) + 4 D-alanine zwitterion + ω, mono-trans,octa-cis-decaprenyl diphosphate  (intracellular)

700. MNXR21372_i, EC 2.4.1.-
   H(+) + ω, mono-trans,octa-cis-decaprenyl diphosphate + a peptidoglycan dimer (mycobacteria) ⇌ 2 N-acetylglucosamine--N-acetylmuramyl-(pentapeptide) pyrophosphoryl-decaprenol  (intracellular)

701. MNXR21181_i
   4 H2O + 2 a peptidoglycan dimer (mycobacteria) ⇌ H(+) + a peptidoglycan with L,D cross-links (mycobacteria) + 4 D-alanine zwitterion + ω, mono-trans,octa-cis-decaprenyl diphosphate  (intracellular)

702. MNXR61525_i, EC 2.4.1.129
   undecaprenyldiphosphonato-N-acetyl-(N-acetylglucosaminyl)muramoyl-L-alanyl-gamma-D-glutamyl-L-lysyl-D-alanyl-D-alanine + peptidoglycan ⇌ peptidoglycan + Undecaprenyl diphosphate  (intracellular)
   Genes: MetaCyc_GHFL_479_MONOMER

703. MNXR61806_i, EC 3.4.24.32, 3.5.1.28
   H2O + peptidoglycan ⇌ N-acetylmuramate + a peptide  (intracellular)
   Genes: MetaCyc_GHFL_4129_MONOMER or MetaCyc_GHFL_4978_MONOMER or MetaCyc_GHFL_666_MONOMER or MetaCyc_GHFL_3001_MONOMER

704. MNXR61809_i, EC 3.4.24.57
   H2O + a O-sialoglycoprotein ⇌ a peptide  (intracellular)
   Genes: MetaCyc_GHFL_2084_MONOMER or MetaCyc_GHFL_5046_MONOMER

705. MNXR61786_i, EC 3.4.21.89
   H2O + a peptide with a leader sequence ⇌ a leader sequence + a peptide  (intracellular)
   Genes: MetaCyc_GHFL_2467_MONOMER

706. MNXR63920_i, EC 2.4.1.129
   H(+) + a peptidoglycan dimer (meso-diaminopimelate containing) + Undecaprenyl diphosphate ⇌ 2 N-acetylmuramoyl-L-alanyl-D-glutamyl-meso-2,6-diaminopimelyl-D-alanyl-D-alanine-diphosphoundecaprenyl-N-acetylglucosamine  (intracellular)
   Genes: MetaCyc_GHFL_414_MONOMER or MetaCyc_GHFL_479_MONOMER

707. MNXR62355_i, EC 2.4.1.129
   H(+) + a peptidoglycan dimer (tetrapeptide) + Undecaprenyl diphosphate ⇌ 2 N-acetylmuramoyl-L-alanyl-D-isoglutaminyl-N-(β-D-asparaginyl)-L-lysyl-D-alanine-diphosphoundecaprenyl-N-acetylglucosamine  (intracellular)
   Genes: MetaCyc_GHFL_479_MONOMER

708. MNXR57496_i, EC 1.11.1.11
   H(+) + ascorbate + L-dehydroascorbate ⇌ 2 Ascorbate radical  (intracellular)

709. MNXR56782_i, EC 1.11.1.11
   2 H2O + 2 Ascorbate radical ⇌ 2 H(+) + 2 ascorbate + hydrogen peroxide  (intracellular)

710. MNXR22154_i, EC 1.11.1.11
   H(+) + 2 ascorbate + hydrogen peroxide ⇌ ascorbate + 2 H2O + L-dehydroascorbate  (intracellular)

711. MNXR22392_i
   H(+) + H2O + L-dehydroascorbate ⇌ dehydroascorbate (bicyclic form)  (intracellular)

712. MNXR22397_i
   3 H(+) + cyclic-2,3-O-oxalyl-L-threonate ⇌ dehydroascorbate (bicyclic form)  (intracellular)

713. MNXR22391_i
   H(+) + 2,3-diketogulonate ⇌ dehydroascorbate (bicyclic form)  (intracellular)

714. MNXR22393_i
   3 H(+) + L-threonate + oxalate(2-) ⇌ hydrogen peroxide + dehydroascorbate (bicyclic form)  (intracellular)

715. RXN-13908
   10-formyltetrahydrofolate-4a-carbinolamine: C20H21N7O8 ⇌ q-10-formyldihydrofolate: C20H19N7O7 + H2O  (intracellular)
   Genes: MetaCyc_GHFL_3383_MONOMER

716. MNXR55516_i, EC 1.1.5.3, 1.1.99.5
   Ubiquinone-8 + sn-glycerol 3-phosphate(2-) ⇌ ubiquinol-8 + glycerone phosphate  (intracellular)
   Genes: MetaCyc_GHFL_2704_MONOMER

717. RXN-13805
   hexadecanedioyl-CoA: C37H60N7O19P3S + sn-glycerol 3-phosphate(2-) ⇌ CoA + 1-C16:0-DCA-2-LPA: C19H35O9P  (intracellular)
   Genes: MetaCyc_GHFL_673_MONOMER or MetaCyc_GHFL_2480_MONOMER

718. MNXR63856_i
   sn-glycerol 1-phosphate(2-) + a diacylglycerol prolipoprotein ⇌ a prolipoprotein + sn-glycerol 3-phosphate(2-)  (intracellular)
   Genes: MetaCyc_GHFL_2332_MONOMER

719. MNXR61799_i, EC 3.4.23.36
   a prolipoprotein + H2O ⇌ a cleaved lipoprotein signal peptide + lipoprotein  (intracellular)
   Genes: MetaCyc_GHFL_2658_MONOMER

720. MNXR61487_i, EC 2.1.1.63
   a DNA containing 6-O-methylguanine + peptidyl-cysteine ⇌ DNA (without 6-O-methylguanine) + a protein-S-methyl-L-cysteine  (intracellular)
   Genes: MetaCyc_GHFL_669_MONOMER or MetaCyc_GHFL_2835_MONOMER

721. MNXR21031_i
   (5-hydroxyindol-3-yl)acetaldehyde + L-cysteine zwitterion ⇌ 5-hydroxyindole thiazolidine carboxylate + H2O  (intracellular)

722. MNXR23192_i
   H(+) + HSO(3)(-) ⇌ HSO(3)(-)  (intracellular)

723. MNXR20332_i, EC 5.3.3.8
   a cis-3-enoyl-CoA ⇌ a trans-2-enoyl-CoA  (intracellular)
   Genes: MetaCyc_GHFL_1929_MONOMER

724. MNXR22237_i, EC 3.1.1.1
   H2O + an all-trans-retinyl ester ⇌ oleate + all-trans-retinol  (intracellular)
   Genes: MetaCyc_GHFL_4887_MONOMER or MetaCyc_GHFL_1611_MONOMER or MetaCyc_GHFL_1922_MONOMER

725. MNXR61880_i, EC 2.3.2.8
   protein polypeptide chain + Arg-tRNA(Arg) ⇌ tRNA(Arg) + a [protein]-L-arginine  (intracellular)
   Genes: MetaCyc_GHFL_1736_MONOMER

726. L-Leucyl-tRNA:protein leucyltransferase, EC 2.3.2.6
   Leu-tRNA(Leu) + protein polypeptide chain ⇌ L-leucyl-protein + polynucleotide  (intracellular)
   Genes: MetaCyc_GHFL_1735_MONOMER